The Consensus Genome-Scale Metabolic Model of Yeast (hongzhonglu/digital_cell_course): Transport [c, p]
Organism: Saccharomyces cerevisiae S288C
41 reactions and 2 genes.

1. octadecanoate (n-C18:0) transport
   stearate [cytoplasm] ⇌ stearate [peroxisome]
   Genes: PXA2 [YKL188C] and PXA1 [YPL147W]
   Evidence: PMID 8993619

2. 4-hydroxy-2-oxoglutarate transport
   4-hydroxy-2-oxoglutarate [cytoplasm] ⇌ 4-hydroxy-2-oxoglutarate [peroxisome]

3. acetylcarnitine transport
   O-acetylcarnitine [peroxisome] → O-acetylcarnitine [cytoplasm]

4. AKG transporter, peroxisome
   2-oxoglutarate [cytoplasm] ⇌ 2-oxoglutarate [peroxisome]

5. aspartate-glutamate transporter
   L-aspartate [cytoplasm] + L-glutamate [peroxisome] ⇌ L-aspartate [peroxisome] + L-glutamate [cytoplasm]

6. carnitine transport
   (R)-carnitine [cytoplasm] → (R)-carnitine [peroxisome]

7. carnitine-acetylcarnitine carrier
   (R)-carnitine [cytoplasm] + O-acetylcarnitine [peroxisome] → (R)-carnitine [peroxisome] + O-acetylcarnitine [cytoplasm]

8. CO2 transport
   CO2 [cytoplasm] ⇌ CO2 [peroxisome]

9. coenzyme A transport
   CoA [peroxisome] ⇌ CoA [cytoplasm]

10. diphosphate transport
   diphosphate [cytoplasm] ⇌ diphosphate [peroxisome]

11. fatty acid transport
   laurate [cytoplasm] ⇌ laurate [peroxisome]
   Genes: PXA2 [YKL188C] and PXA1 [YPL147W]

12. fatty acid transport
   myristate [cytoplasm] ⇌ myristate [peroxisome]
   Genes: PXA2 [YKL188C] and PXA1 [YPL147W]

13. fatty acid transport
   palmitate [cytoplasm] ⇌ palmitate [peroxisome]
   Genes: PXA2 [YKL188C] and PXA1 [YPL147W]

14. fatty acid transport
   octanoate [cytoplasm] ⇌ octanoate [peroxisome]

15. glyoxylate transport
   glyoxylate [cytoplasm] ⇌ glyoxylate [peroxisome]

16. H+ diffusion
   H+ [cytoplasm] ⇌ H+ [peroxisome]

17. L-erythro-4-hydroxyglutamate transport
   erythro-4-hydroxy-L-glutamic acid [cytoplasm] ⇌ erythro-4-hydroxy-L-glutamic acid [peroxisome]

18. NMN transport
   NMN [cytoplasm] ⇌ NMN [peroxisome]

19. O2 transport
   oxygen [cytoplasm] ⇌ oxygen [peroxisome]

20. oxidized thioredoxin transport
   TRX1 disulphide [cytoplasm] ⇌ TRX1 disulphide [peroxisome]

21. reduced thioredoxin transport
   TRX1 [cytoplasm] ⇌ TRX1 [peroxisome]

22. tyrosine transport
   L-tyrosine [cytoplasm] ⇌ L-tyrosine [peroxisome]

23. water diffusion
   H2O [cytoplasm] ⇌ H2O [peroxisome]

24. fatty acyl-CoA transport via ABC system (C12:0)
   ATP [cytoplasm] + H2O [cytoplasm] + lauroyl-CoA [cytoplasm] → ADP [cytoplasm] + H+ [cytoplasm] + lauroyl-CoA [peroxisome] + phosphate [cytoplasm]
   Genes: PXA2 [YKL188C] and PXA1 [YPL147W]
   Evidence: PMID 17010456

25. fatty acyl-CoA transport via ABC system (C14:0)
   ATP [cytoplasm] + H2O [cytoplasm] + myristoyl-CoA [cytoplasm] → ADP [cytoplasm] + H+ [cytoplasm] + myristoyl-CoA [peroxisome] + phosphate [cytoplasm]
   Genes: PXA2 [YKL188C] and PXA1 [YPL147W]
   Evidence: PMID 17010456

26. fatty acyl-CoA transport via ABC system (C16:0)
   ATP [cytoplasm] + H2O [cytoplasm] + palmitoyl-CoA [cytoplasm] → ADP [cytoplasm] + H+ [cytoplasm] + palmitoyl-CoA [peroxisome] + phosphate [cytoplasm]
   Genes: PXA2 [YKL188C] and PXA1 [YPL147W]
   Evidence: PMID 17010456

27. fatty acyl-CoA transport via ABC system (C16:1)
   ATP [cytoplasm] + H2O [cytoplasm] + palmitoleoyl-CoA(4-) [cytoplasm] → ADP [cytoplasm] + H+ [cytoplasm] + phosphate [cytoplasm] + palmitoleoyl-CoA(4-) [peroxisome]
   Genes: PXA2 [YKL188C] and PXA1 [YPL147W]
   Evidence: PMID 17010456

28. fatty acyl-CoA transport via ABC system (C18:0)
   ATP [cytoplasm] + H2O [cytoplasm] + stearoyl-CoA [cytoplasm] → ADP [cytoplasm] + H+ [cytoplasm] + phosphate [cytoplasm] + stearoyl-CoA [peroxisome]
   Genes: PXA2 [YKL188C] and PXA1 [YPL147W]
   Evidence: PMID 17010456

29. fatty acyl-CoA transport via ABC system (C18:1)
   ATP [cytoplasm] + H2O [cytoplasm] + oleoyl-CoA [cytoplasm] → ADP [cytoplasm] + H+ [cytoplasm] + oleoyl-CoA [peroxisome] + phosphate [cytoplasm]
   Genes: PXA2 [YKL188C] and PXA1 [YPL147W]
   Evidence: PMID 17010456

30. fatty acyl-CoA transport via ABC system (C20:0)
   ATP [cytoplasm] + H2O [cytoplasm] + icosanoyl-CoA [cytoplasm] → ADP [cytoplasm] + H+ [cytoplasm] + phosphate [cytoplasm] + icosanoyl-CoA [peroxisome]
   Genes: PXA2 [YKL188C] and PXA1 [YPL147W]
   Evidence: PMID 17010456

31. fatty acyl-CoA transport via ABC system (C22:0)
   ATP [cytoplasm] + H2O [cytoplasm] + docosanoyl-CoA [cytoplasm] → ADP [cytoplasm] + H+ [cytoplasm] + phosphate [cytoplasm] + docosanoyl-CoA [peroxisome]
   Genes: PXA2 [YKL188C] and PXA1 [YPL147W]
   Evidence: PMID 17010456

32. fatty acyl-CoA transport via ABC system (C24:0)
   ATP [cytoplasm] + H2O [cytoplasm] + tetracosanoyl-CoA [cytoplasm] → ADP [cytoplasm] + H+ [cytoplasm] + phosphate [cytoplasm] + tetracosanoyl-CoA [peroxisome]
   Genes: PXA2 [YKL188C] and PXA1 [YPL147W]
   Evidence: PMID 17010456

33. fatty acyl-CoA transport via ABC system (C26:0)
   ATP [cytoplasm] + H2O [cytoplasm] + hexacosanoyl-CoA [cytoplasm] → ADP [cytoplasm] + H+ [cytoplasm] + hexacosanoyl-CoA [peroxisome] + phosphate [cytoplasm]
   Genes: PXA2 [YKL188C] and PXA1 [YPL147W]
   Evidence: PMID 17010456

34. butyrate (n-C4:0) transport, cytoplasm-peroxisome
   butyrate [cytoplasm] ⇌ butyrate [peroxisome]

35. hexanoate (n-C6:0) transport, cytoplasm-peroxisome
   hexanoate [cytoplasm] ⇌ hexanoate [peroxisome]

36. octadecenoate (n-C18:1) transport, cytoplasm-peroxisome
   oleate [cytoplasm] ⇌ oleate [peroxisome]
   Genes: PXA2 [YKL188C] and PXA1 [YPL147W]

37. 3-(4-hydroxyphenyl)pyruvate transport
   3-(4-hydroxyphenyl)pyruvate [cytoplasm] + H+ [cytoplasm] ⇌ 3-(4-hydroxyphenyl)pyruvate [peroxisome] + H+ [peroxisome]
   Note: added after Gapfilling (PR #185); seed:rxn09802; unknown transporter

38. propionate transport, cytosol
   propionate [peroxisome] ⇌ propionate [cytoplasm]
   Note: added for FA ester pathways (PR #190)

39. citrate/isocitrate antiport
   citrate [cytoplasm] + isocitrate [peroxisome] ⇌ citrate [peroxisome] + isocitrate [cytoplasm]

40. citrate/malate antiport
   (S)-malate [cytoplasm] + citrate [peroxisome] ⇌ (S)-malate [peroxisome] + citrate [cytoplasm]

41. malate/oxaloacetate shuttle
   (S)-malate [peroxisome] + oxaloacetate [cytoplasm] ⇌ (S)-malate [cytoplasm] + oxaloacetate [peroxisome]